SynechocystisPCC6803 (AuReMe/aureme_docker): Carotenoid biosynthesis
Organism: Synechocystis sp. PCC 6803
7 reactions and 3 genes.
The model file names no subsystems; reactions are grouped by the subsystem or pathway that their identifiers have in BiGG, VMH, KEGG or MetaCyc, so a group may be only a fragment of its pathway.

1. R91 (R02065)
   2 Geranylgeranyl diphosphate_cyt → Diphosphate_cyt + Prephytoene diphosphate_cyt  (cytosol)
   Genes: slr1255

2. R92 (R07270)
   Prephytoene diphosphate_cyt → Phytoene_cyt + Diphosphate_cyt  (cytosol)
   Genes: slr1255

3. R97 (R05341)
   Lycopene_cyt ⇌ gamma-Carotene_cyt  (cytosol)
   Genes: sll0147

4. R98 (R03824)
   gamma-Carotene_cyt ⇌ beta-Carotene_cyt  (cytosol)
   Genes: sll0147

5. R99 (R07558)
   beta-Carotene_cyt + H+_cyt + NADH_cyt + Oxygen_cyt → H2O_cyt + beta-Cryptoxanthin_cyt + NAD+_cyt  (cytosol)
   Genes: sll1468

6. R100 (R07559)
   H+_cyt + NADH_cyt + beta-Cryptoxanthin_cyt + Oxygen_cyt → H2O_cyt + Zeaxanthin_cyt + NAD+_cyt  (cytosol)
   Genes: sll1468

7. R101 (R07562)
   H+_cyt + Echinenone_cyt + NADH_cyt + Oxygen_cyt → H2O_cyt + 3-Hydroxyechinenone_cyt + NAD+_cyt  (cytosol)
   Genes: sll1468